Biosynthesis of nucleotide sugars - Acidithiobacillus ferruginosus
KEGG pathway afer01250
Organism: Acidithiobacillus ferruginosus (Prokaryotes > Bacteria > other Pseudomonadota > Acidithiobacillus)
The steps and any description are KEGG's general ones. This genome's genes are matched to them by orthology.
Only part of this genome's gene assignments is listed here.
Class: Pathway map

## UDP-MurNAc biosynthesis, Fru-6P => UDP-MurNAc (module M00995, complete in this genome)
Step 1: D-Fructose 6-phosphate => D-Glucosamine 6-phosphate. L-Glutamine + D-Fructose 6-phosphate <=> L-Glutamate + D-Glucosamine 6-phosphate (R00768, EC 2.6.1.16). Catalysed by glutamine---fructose-6-phosphate transaminase (isomerizing): glmS (HF292_014320).
Step 2: D-Glucosamine 6-phosphate => alpha-D-Glucosamine 1-phosphate. Reaction R02060.
Step 3: alpha-D-Glucosamine 1-phosphate => N-Acetyl-alpha-D-glucosamine 1-phosphate. Acetyl-CoA + alpha-D-Glucosamine 1-phosphate <=> CoA + N-Acetyl-alpha-D-glucosamine 1-phosphate (R05332, EC 2.3.1.157). Catalysed by bifunctional UDP-N-acetylglucosamine pyrophosphorylase / glucosamine-1-phosphate N-acetyltransferase: glmU (HF292_014325).
Step 4: N-Acetyl-alpha-D-glucosamine 1-phosphate => UDP-N-acetyl-alpha-D-glucosamine. UTP + N-Acetyl-alpha-D-glucosamine 1-phosphate <=> Diphosphate + UDP-N-acetyl-alpha-D-glucosamine (R00416, EC 2.7.7.23). Catalysed by bifunctional UDP-N-acetylglucosamine pyrophosphorylase / glucosamine-1-phosphate N-acetyltransferase: glmU.
Step 5: UDP-N-acetyl-alpha-D-glucosamine => UDP-N-acetyl-3-(1-carboxyvinyl)-D-glucosamine. Phosphoenolpyruvate + UDP-N-acetyl-alpha-D-glucosamine <=> UDP-N-acetyl-3-(1-carboxyvinyl)-D-glucosamine + Orthophosphate (R00660, EC 2.5.1.7). Catalysed by UDP-N-acetylglucosamine 1-carboxyvinyltransferase: murA (HF292_013165).
Step 6: UDP-N-acetyl-3-(1-carboxyvinyl)-D-glucosamine => UDP-N-acetylmuramate. Reaction R03191 or R03192.

## Further reactions
* dTDP-glucose => dTDP-4-oxo-6-deoxy-D-glucose. dTDP-glucose <=> dTDP-4-oxo-6-deoxy-D-glucose + H2O (R06513, EC 4.2.1.46). Catalysed by dTDP-glucose 4,6-dehydratase: rfbB (HF292_002940).
* GDP-mannose => GDP-4-dehydro-6-deoxy-D-mannose. GDP-mannose <=> GDP-4-dehydro-6-deoxy-D-mannose + H2O (R00888, EC 4.2.1.47). Catalysed by GDPmannose 4,6-dehydratase: gmd (HF292_014845).
* 3-Deoxy-D-manno-octulosonate => CMP-3-deoxy-D-manno-octulosonate. CTP + 3-Deoxy-D-manno-octulosonate <=> Diphosphate + CMP-3-deoxy-D-manno-octulosonate (R03351, EC 2.7.7.38). Catalysed by 3-deoxy-manno-octulosonate cytidylyltransferase (CMP-KDO synthetase): kdsB (HF292_003190).
* D-Glucose 1-phosphate => UDP-glucose. UTP + D-Glucose 1-phosphate <=> Diphosphate + UDP-glucose (R00289, EC 2.7.7.9). Catalysed by UTP--glucose-1-phosphate uridylyltransferase: galU (HF292_002960).
* D-Glucose 1-phosphate => ADP-glucose. ATP + D-Glucose 1-phosphate <=> Diphosphate + ADP-glucose (R00948, EC 2.7.7.27). Catalysed by glucose-1-phosphate adenylyltransferase: glgC (HF292_012445).

## Modules complete in this genome
* UDP-Glc biosynthesis, Glc => UDP-Glc (M00549)
* UDP-GlcNAc biosynthesis, prokaryotes, Fru-6P => UDP-GlcNAc (M00909)
* UDP-MurNAc biosynthesis, Fru-6P => UDP-MurNAc (M00995)
* GDP-D-Rha biosynthesis, GDP-Man => GDP-D-Rha (M01018)
